A KEGG organism pathway
Organism: Bacillus subtilis subsp. natto BEST195 (Prokaryotes > Bacteria > Bacilli > Bacillus)
The steps and any description are KEGG's general ones. This genome's genes are matched to them by orthology.

## Genes
- yqgN (BSNT_08932): hypothetical protein [K01934; EC 6.3.3.2]
- dfrA (BSNT_08571): dihydrofolate reductase [K00287; EC 1.5.1.3]
- glyA (BSNT_10344): serine hydroxymethyltransferase [K00600; EC 2.1.2.1]
- thyA (BSNT_08344): thymidylate synthase [K00560; EC 2.1.1.45]
- mmuM (BSNT_06549): homocysteine methyltransferase [K00547; EC 2.1.1.10]

The pathway described above: Folate transport and metabolism - Bacillus subtilis subsp. natto BEST195
KEGG pathway bso04981
Class: Organismal Systems > Digestive system
